A KEGG organism pathway
Organism: Alteromonas mediterranea U4 (Prokaryotes > Bacteria > other Gammaproteobacteria > Alteromonas)
Derived from the reference map by orthology, which does not show that the pathway is active here.

[Genes]
I607_07970: RNase E [K08300; EC 3.1.26.12]
I607_02545: ATP-dependent RNA helicase RhlB [K03732; EC 5.6.2.7]
eno (I607_04345): enolase [K01689; EC 4.2.1.11]
I607_08805: polynucleotide phosphorylase/polyadenylase [K00962; EC 2.7.7.8]
I607_15800: ATP-dependent RNA helicase RhlE [K11927; EC 5.6.2.7]
I607_16925: ribonuclease R [K12573; EC 3.1.13.1]
I607_03040: ATP-dependent RNA helicase [K05592; EC 5.6.2.7]
I607_00900: ATP-dependent DNA helicase [K03654; EC 5.6.2.4]
I607_13785: RecQ domain-containing protein [K03654; EC 5.6.2.4]
rho (I607_02555): transcription termination factor Rho [K03628]
I607_11275: metallo-beta-lactamase family protein [K12574; EC 3.1.-.-]
I607_09370: 6-phosphofructokinase [K00850; EC 2.7.1.11]
dnaK (I607_06725): molecular chaperone DnaK [K04043]
I607_18300: chaperonin GroEL [K04077; EC 5.6.1.7]
I607_17730: RNA-binding protein Hfq [K03666]
I607_04020: polyphosphate kinase [K00937; EC 2.7.4.1]
I607_17340: poly(A) polymerase I [K00970; EC 2.7.7.19]

The pathway described above: RNA degradation - Alteromonas mediterranea U4
KEGG pathway amal03018
Class: Genetic Information Processing > Folding, sorting and degradation
